Transport, periplasmatic in Escherichia coli O104 H4 str 11 03943 (part 4 of 6)
Subsystem of AGORA2 Escherichia coli O104 H4 str 11 03943, a genome-scale metabolic model of Escherichia coli O104 H4 str 11 03943, version 2.01. It holds 1159 reactions.

578. Glycine betaine transport via ABC system, periplasmatic (GLYBabcpp)
   ATP [cytosol] + glycine betaine [periplasm] + Water [cytosol] => ADP [cytosol] + glycine betaine [cytosol] + proton [cytosol] + hydrogenphosphate [cytosol]

579. Glycine betaine transport via proton symport, reversible, periplasmatic (GLYBt2rpp)
   glycine betaine [periplasm] + proton [periplasm] <=> glycine betaine [cytosol] + proton [cytosol]

580. Glycerol 3-phosphate diffusion extracellular to periplasm (GLYC3Ptex)
   Glycerol 3-phosphate [extracellular space] <=> Glycerol 3-phosphate [periplasm]

581. sn-Glycerol 3-phosphate transport via ABC system, periplasmatic (GLYC3Pabcpp), EC 3.6.3.20
   ATP [cytosol] + Glycerol 3-phosphate [periplasm] + Water [cytosol] => ADP [cytosol] + Glycerol 3-phosphate [cytosol] + proton [cytosol] + hydrogenphosphate [cytosol]

582. glycerol-3-phosphate transport in via proton symport irreversible, periplasmatic (GLYC3Ptipp)
   Glycerol 3-phosphate [periplasm] + proton [periplasm] => Glycerol 3-phosphate [cytosol] + proton [cytosol]

583. glycolate diffusion extracellular to periplasm (GLYCLTtex)
   glycolate [extracellular space] <=> glycolate [periplasm]

584. glycolate transport via proton symport, reversible, periplasmatic (GLYCLTt2rpp)
   glycolate [periplasm] + proton [periplasm] <=> glycolate [cytosol] + proton [cytosol]

585. Gly-Cys diffusion extracellular to periplasm (GLYCYStex)
   Gly-Cys [extracellular space] <=> Gly-Cys [periplasm]

586. Gly-Cys ABC transporter, periplasmatic (GLYCYSabcpp)
   ATP [cytosol] + Gly-Cys [periplasm] + Water [cytosol] => ADP [cytosol] + Gly-Cys [cytosol] + proton [cytosol] + hydrogenphosphate [cytosol]

587. Glycerol diffusion extracellular to periplasm (GLYCtex)
   Glycerol [extracellular space] <=> Glycerol [periplasm]

588. Glycerol Transport via Channel, periplasmatic (GLYCtpp)
   Glycerol [cytosol] <=> Glycerol [periplasm]

589. Glycyl-L-glutamine diffusion extracellular to periplasm (GLYGLNtex)
   Glycyl-L-glutamine [extracellular space] <=> Glycyl-L-glutamine [periplasm]

590. Glycyl-L-glutamine transport via ABC system, periplasmatic (GLYGLNabcpp)
   ATP [cytosol] + Glycyl-L-glutamine [periplasm] + Water [cytosol] => ADP [cytosol] + Glycyl-L-glutamine [cytosol] + proton [cytosol] + hydrogenphosphate [cytosol]

591. Glycyl-L-glutamate diffusion extracellular to periplasm (GLYGLUtex)
   Glycyl-L-glutamate [extracellular space] <=> Glycyl-L-glutamate [periplasm]

592. Glycyl-L-glutamate transport via ABC system, periplasmatic (GLYGLUabcpp)
   ATP [cytosol] + Glycyl-L-glutamate [periplasm] + Water [cytosol] => ADP [cytosol] + Glycyl-L-glutamate [cytosol] + proton [cytosol] + hydrogenphosphate [cytosol]

593. Glycylleucine diffusion extracellular to periplasm (GLYLEUtex)
   Glycylleucine [extracellular space] <=> Glycylleucine [periplasm]

594. Transport of Glycylleucine by the Apical Pept1 Amino Acid Transporters, periplasmatic (GLYLEUPEPT1tcpp)
   Glycylleucine [periplasm] + proton [periplasm] => Glycylleucine [cytosol] + proton [cytosol]

595. Glycyl-L-methionine diffusion extracellular to periplasm (GLYMETtex)
   Glycyl-L-methionine [extracellular space] <=> Glycyl-L-methionine [periplasm]

596. Glycyl-L-methionine transport via ABC system, periplasmatic (GLYMETabcpp)
   ATP [cytosol] + Glycyl-L-methionine [periplasm] + Water [cytosol] => ADP [cytosol] + Glycyl-L-methionine [cytosol] + proton [cytosol] + hydrogenphosphate [cytosol]

597. Glycylphenylalanine diffusion extracellular to periplasm (GLYPHEtex)
   Glycylphenylalanine [extracellular space] <=> Glycylphenylalanine [periplasm]

598. Glycyl-L-phenylalanine transport via ABC system, periplasmatic (GLYPHEabcpp)
   ATP [cytosol] + Glycylphenylalanine [periplasm] + Water [cytosol] => ADP [cytosol] + Glycylphenylalanine [cytosol] + proton [cytosol] + hydrogenphosphate [cytosol]

599. Glycylproline diffusion extracellular to periplasm (GLYPROtex)
   Glycylproline [extracellular space] <=> Glycylproline [periplasm]

600. Glycyl-L-proline transport via ABC system, periplasmatic (GLYPROabcpp)
   ATP [cytosol] + Glycylproline [periplasm] + Water [cytosol] => ADP [cytosol] + Glycylproline [cytosol] + proton [cytosol] + hydrogenphosphate [cytosol]

601. Glycyl-L-tyrosine diffusion extracellular to periplasm (GLYTYRtex)
   Glycyl-L-tyrosine [extracellular space] <=> Glycyl-L-tyrosine [periplasm]

602. Glycyl-L-tyrosine transport via ABC system, periplasmatic (GLYTYRabcpp)
   ATP [cytosol] + Glycyl-L-tyrosine [periplasm] + Water [cytosol] => ADP [cytosol] + Glycyl-L-tyrosine [cytosol] + proton [cytosol] + hydrogenphosphate [cytosol]

603. Glycine diffusion extracellular to periplasm (GLYtex)
   Glycine [extracellular space] <=> Glycine [periplasm]

604. Glycine Reversible Transport via Proton Symport, periplasmatic (GLYt2rpp)
   Glycine [periplasm] + proton [periplasm] <=> Glycine [cytosol] + proton [cytosol]

605. Gemfibrozil 1-O-Beta-Glucuronide diffusion extracellular to periplasm (GMFL_GLCtex)
   Gemfibrozil 1-O-Beta-Glucuronide [extracellular space] <=> Gemfibrozil 1-O-Beta-Glucuronide [periplasm]

606. Glucuronate transport in via proton symport Gemfibrozil 1-O-Beta-Glucuronide, periplasmatic (GMFL_GLCt2pp)
   Gemfibrozil 1-O-Beta-Glucuronide [periplasm] + proton [periplasm] => Gemfibrozil 1-O-Beta-Glucuronide [cytosol] + proton [cytosol]

607. M3 Glucuronide diffusion extracellular to periplasm (GMFL_MIII_GLCtex)
   M3 Glucuronide [extracellular space] <=> M3 Glucuronide [periplasm]

608. Glucuronate transport in via proton symport M3 Glucuronide, periplasmatic (GMFL_MIII_GLCt2pp)
   M3 Glucuronide [periplasm] + proton [periplasm] => M3 Glucuronide [cytosol] + proton [cytosol]

609. beta-glucuronidase reaction product export Gemfibrozil M3 (Benzoic Acid Metabolite), periplasmatic (GMFL_MIIItepp)
   Gemfibrozil M3 (Benzoic Acid Metabolite) [cytosol] => Gemfibrozil M3 (Benzoic Acid Metabolite) [periplasm]

610. Gemfibrozil M3 (Benzoic Acid Metabolite) diffusion extracellular to periplasm (GMFL_MIIItex)
   Gemfibrozil M3 (Benzoic Acid Metabolite) [extracellular space] <=> Gemfibrozil M3 (Benzoic Acid Metabolite) [periplasm]

611. M2 Glucuronide diffusion extracellular to periplasm (GMFL_MII_GLCtex)
   M2 Glucuronide [extracellular space] <=> M2 Glucuronide [periplasm]

612. Glucuronate transport in via proton symport M2 Glucuronide, periplasmatic (GMFL_MII_GLCt2pp)
   M2 Glucuronide [periplasm] + proton [periplasm] => M2 Glucuronide [cytosol] + proton [cytosol]

613. beta-glucuronidase reaction product export Gemfibrozil M2 (Benzyl Alcohol Metabolite), periplasmatic (GMFL_MIItepp)
   Gemfibrozil M2 (Benzyl Alcohol Metabolite) [cytosol] => Gemfibrozil M2 (Benzyl Alcohol Metabolite) [periplasm]

614. Gemfibrozil M2 (Benzyl Alcohol Metabolite) diffusion extracellular to periplasm (GMFL_MIItex)
   Gemfibrozil M2 (Benzyl Alcohol Metabolite) [extracellular space] <=> Gemfibrozil M2 (Benzyl Alcohol Metabolite) [periplasm]

615. M1 Glucuronide diffusion extracellular to periplasm (GMFL_MI_GLCtex)
   M1 Glucuronide [extracellular space] <=> M1 Glucuronide [periplasm]

616. Glucuronate transport in via proton symport M1 Glucuronide, periplasmatic (GMFL_MI_GLCt2pp)
   M1 Glucuronide [periplasm] + proton [periplasm] => M1 Glucuronide [cytosol] + proton [cytosol]

617. beta-glucuronidase reaction product export Gemfibrozil M1 (4-Ring Hydroxylated Metabolite), periplasmatic (GMFL_MItepp)
   Gemfibrozil M1 (4-Ring Hydroxylated Metabolite) [cytosol] => Gemfibrozil M1 (4-Ring Hydroxylated Metabolite) [periplasm]

618. Gemfibrozil M1 (4-Ring Hydroxylated Metabolite) diffusion extracellular to periplasm (GMFL_MItex)
   Gemfibrozil M1 (4-Ring Hydroxylated Metabolite) [extracellular space] <=> Gemfibrozil M1 (4-Ring Hydroxylated Metabolite) [periplasm]

619. beta-glucuronidase reaction product export Gemfibrozil, periplasmatic (GMFLtepp)
   Gemfibrozil [cytosol] => Gemfibrozil [periplasm]

620. Gemfibrozil diffusion extracellular to periplasm (GMFLtex)
   Gemfibrozil [extracellular space] <=> Gemfibrozil [periplasm]

621. Guanosine diffusion extracellular to periplasm (GSNtex)
   Guanosine [extracellular space] <=> Guanosine [periplasm]

622. Guanosine Transport in via Proton Symport Reversible, periplasmatic (GSNt2rpp)
   Guanosine [periplasm] + proton [periplasm] <=> Guanosine [cytosol] + proton [cytosol]

623. glucuronide-thiomethyl-acetaminophen conjugate diffusion extracellular to periplasm (GTACMPtex)
   glucuronide-thiomethyl-acetaminophen conjugate [extracellular space] <=> glucuronide-thiomethyl-acetaminophen conjugate [periplasm]

624. Glucuronate transport in via proton symport glucuronide-thiomethyl-acetaminophen conjugate, periplasmatic (GTACMPt2pp)
   glucuronide-thiomethyl-acetaminophen conjugate [periplasm] + proton [periplasm] => glucuronide-thiomethyl-acetaminophen conjugate [cytosol] + proton [cytosol]

625. Water diffusion extracellular to periplasm (H2Otex)
   Water [extracellular space] <=> Water [periplasm]

626. H2O Transport via Diffusion, periplasmatic (H2Otpp)
   Water [periplasm] <=> Water [cytosol]

627. hydrogen transport, periplasmatic (H2tdpp)
   Hydrogen [cytosol] <=> Hydrogen [periplasm]

628. Hydrogen diffusion extracellular to periplasm (H2tex)
   Hydrogen [extracellular space] <=> Hydrogen [periplasm]

629. Hexadecanoate (n-C16:0) diffusion extracellular to periplasm (HDCAtex)
   Hexadecanoate (n-C16:0) [extracellular space] <=> Hexadecanoate (n-C16:0) [periplasm]

630. Hexadecanoate transport via proton symport, periplasmatic (HDCAt2pp)
   proton [periplasm] + Hexadecanoate (n-C16:0) [periplasm] => proton [cytosol] + Hexadecanoate (n-C16:0) [cytosol]

631. hexanesulfonate diffusion extracellular to periplasm (HEXStex)
   hexanesulfonate [extracellular space] <=> hexanesulfonate [periplasm]

632. hexanesulfonate transport via ABC system, periplasmatic (HEXSabcpp)
   ATP [cytosol] + Water [cytosol] + hexanesulfonate [periplasm] => ADP [cytosol] + proton [cytosol] + hexanesulfonate [cytosol] + hydrogenphosphate [cytosol]

633. Mercury (Hg+2) ABC transporter, periplasmatic (HG2abcpp)
   ATP [cytosol] + Water [cytosol] + Hg2+ [cytosol] => ADP [cytosol] + proton [cytosol] + Hg2+ [periplasm] + hydrogenphosphate [cytosol]

634. Hg2+ diffusion extracellular to periplasm (HG2tex)
   Hg2+ [extracellular space] <=> Hg2+ [periplasm]

635. L-histidine diffusion extracellular to periplasm (HIS_Ltex)
   L-histidine [extracellular space] <=> L-histidine [periplasm]

636. Transport of L-Histidine by Y+ Transporter, periplasmatic (HISCAT1pp)
   L-histidine [cytosol] <=> L-histidine [periplasm]

637. L-histidine transport via ABC system, periplasmatic (HISabcpp), EC 3.6.3.21
   ATP [cytosol] + Water [cytosol] + L-histidine [periplasm] => ADP [cytosol] + proton [cytosol] + L-histidine [cytosol] + hydrogenphosphate [cytosol]

638. L histidine transport in via proton symport, periplasmatic (HISt2pp)
   proton [periplasm] + L-histidine [periplasm] => proton [cytosol] + L-histidine [cytosol]

639. Hesperetin 3,7-Diglucuronide diffusion extracellular to periplasm (HST_37_DIGLCtex)
   Hesperetin 3,7-Diglucuronide [extracellular space] <=> Hesperetin 3,7-Diglucuronide [periplasm]

640. Glucuronate transport in via proton symport Hesperetin 3 7-Diglucuronide, periplasmatic (HST_37_DIGLCt2pp)
   proton [periplasm] + Hesperetin 3,7-Diglucuronide [periplasm] => proton [cytosol] + Hesperetin 3,7-Diglucuronide [cytosol]

641. Hesperetin 3-O-Glucuronide 7-Sulfate diffusion extracellular to periplasm (HST_3GLC_7Stex)
   Hesperetin 3-O-Glucuronide 7-Sulfate [extracellular space] <=> Hesperetin 3-O-Glucuronide 7-Sulfate [periplasm]

642. Glucuronate transport in via proton symport Hesperetin 3-O-Glucuronide 7-Sulfate, periplasmatic (HST_3GLC_7St2pp)
   proton [periplasm] + Hesperetin 3-O-Glucuronide 7-Sulfate [periplasm] => proton [cytosol] + Hesperetin 3-O-Glucuronide 7-Sulfate [cytosol]

643. Hesperetin 3-O-Glucuronide (Aglycone Of Hesperidin) diffusion extracellular to periplasm (HST_3_GLCtex)
   Hesperetin 3-O-Glucuronide (Aglycone Of Hesperidin) [extracellular space] <=> Hesperetin 3-O-Glucuronide (Aglycone Of Hesperidin) [periplasm]

644. Glucuronate transport in via proton symport Hesperetin 3-O-Glucuronide (Aglycone Of Hesperidin), periplasmatic (HST_3_GLCt2pp)
   proton [periplasm] + Hesperetin 3-O-Glucuronide (Aglycone Of Hesperidin) [periplasm] => proton [cytosol] + Hesperetin 3-O-Glucuronide (Aglycone Of Hesperidin) [cytosol]

645. beta-glucuronidase reaction product export Hesperetin 3-O-Glucuronide (Aglycone Of Hesperidin), periplasmatic (HST_3_GLCtepp)
   Hesperetin 3-O-Glucuronide (Aglycone Of Hesperidin) [cytosol] => Hesperetin 3-O-Glucuronide (Aglycone Of Hesperidin) [periplasm]

646. beta-glucuronidase reaction product export Hesperetin 3-O-Sulfate, periplasmatic (HST_3_Stepp)
   Hesperetin 3-O-Sulfate [cytosol] => Hesperetin 3-O-Sulfate [periplasm]

647. Hesperetin 3-O-Sulfate diffusion extracellular to periplasm (HST_3_Stex)
   Hesperetin 3-O-Sulfate [extracellular space] <=> Hesperetin 3-O-Sulfate [periplasm]

648. Hesperetin 7-O-Glucuronide 3-Sulfate diffusion extracellular to periplasm (HST_7GLC_3Stex)
   Hesperetin 7-O-Glucuronide 3-Sulfate [extracellular space] <=> Hesperetin 7-O-Glucuronide 3-Sulfate [periplasm]

649. Glucuronate transport in via proton symport Hesperetin 7-O-Glucuronide 3-Sulfate, periplasmatic (HST_7GLC_3St2pp)
   proton [periplasm] + Hesperetin 7-O-Glucuronide 3-Sulfate [periplasm] => proton [cytosol] + Hesperetin 7-O-Glucuronide 3-Sulfate [cytosol]

650. Hesperetin 7-O-Glucuronide (Aglycone Of Hesperidin) diffusion extracellular to periplasm (HST_7_GLCtex)
   Hesperetin 7-O-Glucuronide (Aglycone Of Hesperidin) [extracellular space] <=> Hesperetin 7-O-Glucuronide (Aglycone Of Hesperidin) [periplasm]

651. Glucuronate transport in via proton symport Hesperetin 7-O-Glucuronide (Aglycone Of Hesperidin), periplasmatic (HST_7_GLCt2pp)
   proton [periplasm] + Hesperetin 7-O-Glucuronide (Aglycone Of Hesperidin) [periplasm] => proton [cytosol] + Hesperetin 7-O-Glucuronide (Aglycone Of Hesperidin) [cytosol]

652. beta-glucuronidase reaction product export Hesperetin 7-O-Glucuronide (Aglycone Of Hesperidin), periplasmatic (HST_7_GLCtepp)
   Hesperetin 7-O-Glucuronide (Aglycone Of Hesperidin) [cytosol] => Hesperetin 7-O-Glucuronide (Aglycone Of Hesperidin) [periplasm]

653. beta-glucuronidase reaction product export Hesperetin 7-O-Sulfate, periplasmatic (HST_7_Stepp)
   Hesperetin 7-O-Sulfate [cytosol] => Hesperetin 7-O-Sulfate [periplasm]

654. Hesperetin 7-O-Sulfate diffusion extracellular to periplasm (HST_7_Stex)
   Hesperetin 7-O-Sulfate [extracellular space] <=> Hesperetin 7-O-Sulfate [periplasm]

655. beta-glucuronidase reaction product export Hesperetin, periplasmatic (HSTtepp)
   Hesperetin [cytosol] => Hesperetin [periplasm]

656. Hesperetin diffusion extracellular to periplasm (HSTtex)
   Hesperetin [extracellular space] <=> Hesperetin [periplasm]

657. Hypoxanthine diffusion extracellular to periplasm (HXANtex)
   Hypoxanthine [extracellular space] <=> Hypoxanthine [periplasm]

658. Hypoxanthine transport irreversible, periplasmatic (HYXNtipp)
   Hypoxanthine [periplasm] => Hypoxanthine [cytosol]

659. proton diffusion extracellular to periplasm (Htex)
   proton [extracellular space] <=> proton [periplasm]

660. ibuprofen acyl glucuronide diffusion extracellular to periplasm (IBUPGLUCtex)
   ibuprofen acyl glucuronide [extracellular space] <=> ibuprofen acyl glucuronide [periplasm]

661. Glucuronate transport in via proton symport ibuprofen acyl glucuronide, periplasmatic (IBUPGLUCt2pp)
   proton [periplasm] + ibuprofen acyl glucuronide [periplasm] => proton [cytosol] + ibuprofen acyl glucuronide [cytosol]

662. beta-glucuronidase reaction product export ibuprofen-S, periplasmatic (IBUP_Stepp)
   ibuprofen-S [cytosol] => ibuprofen-S [periplasm]

663. ibuprofen-S diffusion extracellular to periplasm (IBUP_Stex)
   ibuprofen-S [extracellular space] <=> ibuprofen-S [periplasm]

664. L-Idonate diffusion extracellular to periplasm (IDON_Ltex)
   L-Idonate [extracellular space] <=> L-Idonate [periplasm]

665. L-idonate transport via proton symport, reversible, periplasmatic (IDONt2rpp), EC 3.6.3
   proton [periplasm] + L-Idonate [periplasm] <=> proton [cytosol] + L-Idonate [cytosol]

666. L-isoleucine diffusion extracellular to periplasm (ILE_Ltex)
   L-isoleucine [extracellular space] <=> L-isoleucine [periplasm]

667. L-isoleucine transport via ABC system, periplasmatic (ILEabcpp)
   ATP [cytosol] + Water [cytosol] + L-isoleucine [periplasm] => ADP [cytosol] + proton [cytosol] + L-isoleucine [cytosol] + hydrogenphosphate [cytosol]

668. L-isoleucine reversible transport via proton symport, periplasmatic (ILEt2rpp)
   proton [periplasm] + L-isoleucine [periplasm] <=> proton [cytosol] + L-isoleucine [cytosol]

669. Transport of L-Isoleucine  via Sodium Symport, periplasmatic (ILEt4pp)
   L-isoleucine [periplasm] + Sodium [periplasm] => L-isoleucine [cytosol] + Sodium [cytosol]

670. Indomethacin Glucuronide diffusion extracellular to periplasm (IMN_GLCtex)
   Indomethacin Glucuronide [extracellular space] <=> Indomethacin Glucuronide [periplasm]

671. Glucuronate transport in via proton symport Indomethacin Glucuronide, periplasmatic (IMN_GLCt2pp)
   proton [periplasm] + Indomethacin Glucuronide [periplasm] => proton [cytosol] + Indomethacin Glucuronide [cytosol]

672. beta-glucuronidase reaction product export Indomethacin, periplasmatic (IMNtepp)
   Indomethacin [cytosol] => Indomethacin [periplasm]

673. Indomethacin diffusion extracellular to periplasm (IMNtex)
   Indomethacin [extracellular space] <=> Indomethacin [periplasm]

674. indole-3-acetate diffusion extracellular to periplasm (IND3ACtex)
   indole-3-acetate [extracellular space] <=> indole-3-acetate [periplasm]

675. Indole-3-acetate transport in via proton symport reversible, periplasmatic (IND3ACt2rpp)
   proton [periplasm] + indole-3-acetate [periplasm] <=> proton [cytosol] + indole-3-acetate [cytosol]

676. Indole diffusion extracellular to periplasm (INDOLEtex)
   Indole [extracellular space] <=> Indole [periplasm]

677. Indole transport via proton symport, reversible, periplasmatic (INDOLEt2rpp)
   proton [periplasm] + Indole [periplasm] <=> proton [cytosol] + Indole [cytosol]

678. Inosine diffusion extracellular to periplasm (INStex)
   Inosine [extracellular space] <=> Inosine [periplasm]

679. Inosine Transport in via Proton Symport, Reversible, periplasmatic (INSt2pp)
   proton [periplasm] + Inosine [periplasm] <=> proton [cytosol] + Inosine [cytosol]

680. Indanyl Glucuronide M1 diffusion extracellular to periplasm (INV_M1tex)
   Indanyl Glucuronide M1 [extracellular space] <=> Indanyl Glucuronide M1 [periplasm]

681. Glucuronate transport in via proton symport Indanyl Glucuronide M1, periplasmatic (INV_M1t2pp)
   proton [periplasm] + Indanyl Glucuronide M1 [periplasm] => proton [cytosol] + Indanyl Glucuronide M1 [cytosol]

682. beta-glucuronidase reaction product export Indinavir, periplasmatic (INVtepp)
   Indinavir [cytosol] => Indinavir [periplasm]

683. Indinavir diffusion extracellular to periplasm (INVtex)
   Indinavir [extracellular space] <=> Indinavir [periplasm]

684. Isethionic acid diffusion extracellular to periplasm (ISETACtex)
   Isethionic acid [extracellular space] <=> Isethionic acid [periplasm]

685. isethionate transport via ABC system, periplasmatic (ISETACabcpp)
   ATP [cytosol] + Water [cytosol] + Isethionic acid [periplasm] => ADP [cytosol] + proton [cytosol] + Isethionic acid [cytosol] + hydrogenphosphate [cytosol]

686. Isoniazid diffusion extracellular to periplasm (ISNZDtex)
   Isoniazid [extracellular space] <=> Isoniazid [periplasm]

687. Isoniazid permease, periplasmatic (ISNZDppp)
   Isoniazid [periplasm] <=> Isoniazid [cytosol]

688. Isosorbide 5-Mononitrate 2-Beta-D-Glucuronide diffusion extracellular to periplasm (ISOSORBIDE_5MN_GLCtex)
   Isosorbide 5-Mononitrate 2-Beta-D-Glucuronide [extracellular space] <=> Isosorbide 5-Mononitrate 2-Beta-D-Glucuronide [periplasm]

689. Glucuronate transport in via proton symport Isosorbide 5-Mononitrate 2-Beta-D-Glucuronide, periplasmatic (ISOSORBIDE_5MN_GLCt2pp)
   proton [periplasm] + Isosorbide 5-Mononitrate 2-Beta-D-Glucuronide [periplasm] => proton [cytosol] + Isosorbide 5-Mononitrate 2-Beta-D-Glucuronide [cytosol]

690. beta-glucuronidase reaction product export Isosorbide 5-Mononitrate, periplasmatic (ISOSORBIDE_5MNtepp)
   Isosorbide 5-Mononitrate [cytosol] => Isosorbide 5-Mononitrate [periplasm]

691. Isosorbide 5-Mononitrate  diffusion extracellular to periplasm (ISOSORBIDE_5MNtex)
   Isosorbide 5-Mononitrate [extracellular space] <=> Isosorbide 5-Mononitrate [periplasm]

692. Ketoprofen Glucuronide diffusion extracellular to periplasm (KPROFEN_GLCtex)
   Ketoprofen Glucuronide [extracellular space] <=> Ketoprofen Glucuronide [periplasm]

693. Glucuronate transport in via proton symport Ketoprofen Glucuronide, periplasmatic (KPROFEN_GLCt2pp)
   proton [periplasm] + Ketoprofen Glucuronide [periplasm] => proton [cytosol] + Ketoprofen Glucuronide [cytosol]

694. beta-glucuronidase reaction product export Ketoprofen (2-(3-Benzoylphenyl)Propionic Acid), periplasmatic (KPROFENtepp)
   Ketoprofen (2-(3-Benzoylphenyl)Propionic Acid) [cytosol] => Ketoprofen (2-(3-Benzoylphenyl)Propionic Acid) [periplasm]

695. Ketoprofen (2-(3-Benzoylphenyl)Propionic Acid) diffusion extracellular to periplasm (KPROFENtex)
   Ketoprofen (2-(3-Benzoylphenyl)Propionic Acid) [extracellular space] <=> Ketoprofen (2-(3-Benzoylphenyl)Propionic Acid) [periplasm]

696. potassium diffusion extracellular to periplasm (Ktex)
   potassium [extracellular space] <=> potassium [periplasm]

697. potassium transport via uniport reversible (facilitated diffusion), periplasmatic (Kt1rpp)
   potassium [periplasm] <=> potassium [cytosol]

698. potassium proton antiporter irreversible, periplasmatic (Kt3pp)
   proton [periplasm] + potassium [cytosol] => proton [cytosol] + potassium [periplasm]

699. Lactulose diffusion extracellular to periplasm (LACTLtex)
   Lactulose [extracellular space] <=> Lactulose [periplasm]

700. Lactulose transport via proton symport, periplasmatic (LACTLtpp)
   proton [periplasm] + Lactulose [periplasm] <=> proton [cytosol] + Lactulose [cytosol]

701. D-lactate diffusion extracellular to periplasm (LAC_Dtex)
   D-lactate [extracellular space] <=> D-lactate [periplasm]

702. D-Lactate Transport via Proton Symport, periplasmatic (D_LACt2pp)
   proton [periplasm] + D-lactate [periplasm] <=> proton [cytosol] + D-lactate [cytosol]

703. L-lactate diffusion extracellular to periplasm (LAC_Ltex)
   L-lactate [extracellular space] <=> L-lactate [periplasm]

704. L-Lactate Reversible Transport via Proton Symport, periplasmatic (L_LACt2rpp)
   proton [periplasm] + L-lactate [periplasm] <=> proton [cytosol] + L-lactate [cytosol]

705. Lactose diffusion extracellular to periplasm (LCTStex)
   Lactose [extracellular space] <=> Lactose [periplasm]

706. lactose transport via ABC system (import), periplasmatic (LCTSabcpp)
   ATP [cytosol] + Water [cytosol] + Lactose [periplasm] => ADP [cytosol] + proton [cytosol] + Lactose [cytosol] + hydrogenphosphate [cytosol]

707. Lactose transport via proton symport, periplasmatic (LCTStpp)
   proton [periplasm] + Lactose [periplasm] <=> proton [cytosol] + Lactose [cytosol]

708. L-cysteate(1-) diffusion extracellular to periplasm (LCYSTtex)
   L-cysteate(1-) [extracellular space] <=> L-cysteate(1-) [periplasm]

709. L-cysteate transport via ABC system, periplasmatic (LCYSTabcpp)
   L-cysteate(1-) [periplasm] + ATP [cytosol] + Water [cytosol] => L-cysteate(1-) [cytosol] + ADP [cytosol] + proton [cytosol] + hydrogenphosphate [cytosol]

710. L-leucine diffusion extracellular to periplasm (LEU_Ltex)
   L-leucine [extracellular space] <=> L-leucine [periplasm]

711. L-leucine transport via ABC system, periplasmatic (LEUabcpp)
   ATP [cytosol] + Water [cytosol] + L-leucine [periplasm] => ADP [cytosol] + proton [cytosol] + L-leucine [cytosol] + hydrogenphosphate [cytosol]

712. L-leucine reversible transport via proton symport, periplasmatic (LEUt2rpp)
   proton [periplasm] + L-leucine [periplasm] <=> proton [cytosol] + L-leucine [cytosol]

713. Transport of L-Leucine via Sodium Symport, periplasmatic (LEUt4pp)
   L-leucine [periplasm] + Sodium [periplasm] => L-leucine [cytosol] + Sodium [cytosol]

714. beta-glucuronidase reaction product export Losartan-E3174/ losartan-M6, periplasmatic (LST4EXPtepp)
   Losartan-E3174/ losartan-M6 [cytosol] => Losartan-E3174/ losartan-M6 [periplasm]

715. Losartan-E3174/ losartan-M6 diffusion extracellular to periplasm (LST4EXPtex)
   Losartan-E3174/ losartan-M6 [extracellular space] <=> Losartan-E3174/ losartan-M6 [periplasm]

716. Losartan-N1-glucuronide diffusion extracellular to periplasm (LSTN1GLUCtex)
   Losartan-N1-glucuronide [extracellular space] <=> Losartan-N1-glucuronide [periplasm]

717. Glucuronate transport in via proton symport Losartan-N1-glucuronide, periplasmatic (LSTN1GLUCt2pp)
   proton [periplasm] + Losartan-N1-glucuronide [periplasm] => proton [cytosol] + Losartan-N1-glucuronide [cytosol]

718. Losartan-M4 (glucuronide derivative) diffusion extracellular to periplasm (LSTNM4tex)
   Losartan-M4 (glucuronide derivative) [extracellular space] <=> Losartan-M4 (glucuronide derivative) [periplasm]

719. Glucuronate transport in via proton symport Losartan-M4 (glucuronide derivative), periplasmatic (LSTNM4t2pp)
   proton [periplasm] + Losartan-M4 (glucuronide derivative) [periplasm] => proton [cytosol] + Losartan-M4 (glucuronide derivative) [cytosol]

720. Losartan-N2-glucuronide / Losartan-M7 diffusion extracellular to periplasm (LSTNM7tex)
   Losartan-N2-glucuronide / Losartan-M7 [extracellular space] <=> Losartan-N2-glucuronide / Losartan-M7 [periplasm]

721. Glucuronate transport in via proton symport Losartan-N2-glucuronide / Losartan-M7, periplasmatic (LSTNM7t2pp)
   proton [periplasm] + Losartan-N2-glucuronide / Losartan-M7 [periplasm] => proton [cytosol] + Losartan-N2-glucuronide / Losartan-M7 [cytosol]

722. beta-glucuronidase reaction product export Losartan, periplasmatic (LSTNtepp)
   Losartan [cytosol] => Losartan [periplasm]

723. Losartan diffusion extracellular to periplasm (LSTNtex)
   Losartan [extracellular space] <=> Losartan [periplasm]

724. Glycodeoxycholic Acid diffusion extracellular to periplasm (M01989tex)
   Glycodeoxycholic Acid [extracellular space] <=> Glycodeoxycholic Acid [periplasm]

725. Maltohexaose diffusion extracellular to periplasm (MALTHXtex)
   Maltohexaose [extracellular space] <=> Maltohexaose [periplasm]

726. maltohexaose transport via ABC system, periplasmatic (MALTHXabcpp)
   ATP [cytosol] + Water [cytosol] + Maltohexaose [periplasm] => ADP [cytosol] + proton [cytosol] + Maltohexaose [cytosol] + hydrogenphosphate [cytosol]

727. maltotriose diffusion extracellular to periplasm (MALTTRtex)
   maltotriose [extracellular space] <=> maltotriose [periplasm]

728. Maltotriose transport via ABC system, periplasmatic (MALTTRabcpp), EC 3.6.3
   ATP [cytosol] + Water [cytosol] + maltotriose [periplasm] => ADP [cytosol] + proton [cytosol] + maltotriose [cytosol] + hydrogenphosphate [cytosol]

729. Maltose diffusion extracellular to periplasm (MALTtex)
   Maltose [extracellular space] <=> Maltose [periplasm]

730. maltose transport via ABC system, periplasmatic (MALTabcpp), EC 3.6.3.19
   ATP [cytosol] + Water [cytosol] + Maltose [periplasm] => ADP [cytosol] + proton [cytosol] + Maltose [cytosol] + hydrogenphosphate [cytosol]

731. maltose transport via PEP:Pyr PTS, periplasmatic (MALTptspp)
   Maltose [periplasm] + Phosphoenolpyruvate [cytosol] => Maltose 6-phosphate [cytosol] + Pyruvate [cytosol]

732. (S)-malate(2-) diffusion extracellular to periplasm (MAL_Ltex)
   L-malate [extracellular space] <=> L-malate [periplasm]

733. Malate transport via proton symport (2 H), periplasmatic (MALt2_2pp)
   2 proton [periplasm] + L-malate [periplasm] => 2 proton [cytosol] + L-malate [cytosol]

734. L-malate reversible transport via proton symport, periplasmatic (MALt2rpp)
   proton [periplasm] + L-malate [periplasm] <=> proton [cytosol] + L-malate [cytosol]

735. D-Mannose 6-phosphate diffusion extracellular to periplasm (MAN6Ptex)
   D-Mannose 6-phosphate [extracellular space] <=> D-Mannose 6-phosphate [periplasm]

736. Mannose-6-phosphate transport via phosphate antiport, periplasmatic (MAN6Pt6_2pp)
   D-Mannose 6-phosphate [periplasm] + 2 hydrogenphosphate [cytosol] => D-Mannose 6-phosphate [cytosol] + 2 hydrogenphosphate [periplasm]

737. mannotriose (beta-1,4) diffusion extracellular to periplasm (MANTRtex)
   mannotriose (beta-1,4) [extracellular space] <=> mannotriose (beta-1,4) [periplasm]

738. mannotriose transport via ABC transporter, periplasmatic (MANTRabcpp)
   ATP [cytosol] + Water [cytosol] + mannotriose (beta-1,4) [periplasm] => ADP [cytosol] + proton [cytosol] + mannotriose (beta-1,4) [cytosol] + hydrogenphosphate [cytosol]

739. D-Mannose diffusion extracellular to periplasm (MANtex)
   D-Mannose [extracellular space] <=> D-Mannose [periplasm]

740. mannose transport via ABC transporter, periplasmatic (MANabcpp)
   ATP [cytosol] + Water [cytosol] + D-Mannose [periplasm] => ADP [cytosol] + proton [cytosol] + D-Mannose [cytosol] + hydrogenphosphate [cytosol]

741. D-mannose transport via PEP:Pyr PTS, periplasmatic (MANptspp)
   D-Mannose [periplasm] + Phosphoenolpyruvate [cytosol] => D-Mannose 6-phosphate [cytosol] + Pyruvate [cytosol]

742. Midazolam-Glucuronide diffusion extracellular to periplasm (MDZGLCtex)
   Midazolam-Glucuronide [extracellular space] <=> Midazolam-Glucuronide [periplasm]

743. Glucuronate transport in via proton symport Midazolam-glucuronide, periplasmatic (MDZGLCt2pp)
   proton [periplasm] + Midazolam-Glucuronide [periplasm] => proton [cytosol] + Midazolam-Glucuronide [cytosol]

744. Midazolam Glucuronide diffusion extracellular to periplasm (MDZ_GLCtex)
   Midazolam Glucuronide [extracellular space] <=> Midazolam Glucuronide [periplasm]

745. Glucuronate transport in via proton symport Midazolam Glucuronide, periplasmatic (MDZ_GLCt2pp)
   proton [periplasm] + Midazolam Glucuronide [periplasm] => proton [cytosol] + Midazolam Glucuronide [cytosol]

746. beta-glucuronidase reaction product export Midazolam, periplasmatic (MDZtepp)
   Midazolam [cytosol] => Midazolam [periplasm]

747. Midazolam diffusion extracellular to periplasm (MDZtex)
   Midazolam [extracellular space] <=> Midazolam [periplasm]

748. Melibiose diffusion extracellular to periplasm (MELIBtex)
   Melibiose [extracellular space] <=> Melibiose [periplasm]

749. Melibiose transport in via symport, reversible, periplasmatic (MELIBt2rpp)
   proton [periplasm] + Melibiose [periplasm] <=> proton [cytosol] + Melibiose [cytosol]

750. methanol diffusion extracellular to periplasm (MEOHtex)
   methanol [extracellular space] <=> methanol [periplasm]

751. Methanol Diffusion, periplasmatic (MEOHt2pp)
   methanol [periplasm] <=> methanol [cytosol]

752. L-methionyl-L-alanine diffusion extracellular to periplasm (METALAtex)
   L-methionyl-L-alanine [extracellular space] <=> L-methionyl-L-alanine [periplasm]

753. L-methionyl-L-alanine transport via ABC system, periplasmatic (METALAabcpp)
   ATP [cytosol] + Water [cytosol] + L-methionyl-L-alanine [periplasm] => ADP [cytosol] + proton [cytosol] + L-methionyl-L-alanine [cytosol] + hydrogenphosphate [cytosol]

754. L-methionine-R-sulfoxide diffusion extracellular to periplasm (METSOX_R_Ltex)
   L-methionine-R-sulfoxide [extracellular space] <=> L-methionine-R-sulfoxide [periplasm]

755. L-methionine R-oxide transport via ABC system, periplasmatic (METSOX2abcpp)
   ATP [cytosol] + Water [cytosol] + L-methionine-R-sulfoxide [periplasm] => ADP [cytosol] + proton [cytosol] + L-methionine-R-sulfoxide [cytosol] + hydrogenphosphate [cytosol]

756. L-Methionine Sulfoxide diffusion extracellular to periplasm (METSOX_S_Ltex)
   L-Methionine Sulfoxide [extracellular space] <=> L-Methionine Sulfoxide [periplasm]

757. L-methionine S-oxide transport via ABC system, periplasmatic (METSOX1abcpp)
   ATP [cytosol] + Water [cytosol] + L-Methionine Sulfoxide [periplasm] => ADP [cytosol] + proton [cytosol] + L-Methionine Sulfoxide [cytosol] + hydrogenphosphate [cytosol]

758. D-Methionine diffusion extracellular to periplasm (MET_Dtex)
   D-Methionine [extracellular space] <=> D-Methionine [periplasm]

759. D-methionine transport via ABC system, periplasmatic (METDabcpp)
   ATP [cytosol] + Water [cytosol] + D-Methionine [periplasm] => ADP [cytosol] + proton [cytosol] + D-Methionine [cytosol] + hydrogenphosphate [cytosol]

760. L-methionine diffusion extracellular to periplasm (MET_Ltex)
   L-methionine [extracellular space] <=> L-methionine [periplasm]

761. magnesium diffusion extracellular to periplasm (MG2tex)
   magnesium [extracellular space] <=> magnesium [periplasm]

762. magnesium transport via ABC system, periplasmatic (MG2abcpp)
   ATP [cytosol] + Water [cytosol] + magnesium [periplasm] => ADP [cytosol] + proton [cytosol] + magnesium [cytosol] + hydrogenphosphate [cytosol]

763. magnesium transport in/out via permease (no H+), periplasmatic (MGt5pp)
   magnesium [cytosol] <=> magnesium [periplasm]

764. Misonidazole Glucuronide diffusion extracellular to periplasm (MISO_GLCtex)
   Misonidazole Glucuronide [extracellular space] <=> Misonidazole Glucuronide [periplasm]

765. Glucuronate transport in via proton symport Misonidazole Glucuronide, periplasmatic (MISO_GLCt2pp)
   proton [periplasm] + Misonidazole Glucuronide [periplasm] => proton [cytosol] + Misonidazole Glucuronide [cytosol]

766. beta-glucuronidase reaction product export Misonidazole, periplasmatic (MISOtepp)
   Misonidazole [cytosol] => Misonidazole [periplasm]

767. Misonidazole diffusion extracellular to periplasm (MISOtex)
   Misonidazole [extracellular space] <=> Misonidazole [periplasm]

768. Menaquinone Secretion/ Uptake (Menaquinone 8), periplasmatic (MK8tpp)
   Menaquinone 8 [cytosol] <=> Menaquinone 8 [periplasm]

769. Menaquinone 8 diffusion extracellular to periplasm (MQN8tex)
   Menaquinone 8 [extracellular space] <=> Menaquinone 8 [periplasm]

770. Mn2+ diffusion extracellular to periplasm (MN2tex)
   Mn2+ [extracellular space] <=> Mn2+ [periplasm]

771. manganese transport in via proton symport, periplasmatic (MNt2pp)
   proton [periplasm] + Mn2+ [periplasm] => proton [cytosol] + Mn2+ [cytosol]

772. D-Mannitol diffusion extracellular to periplasm (MNLtex)
   D-Mannitol [extracellular space] <=> D-Mannitol [periplasm]

773. mannitol transport via PEP:Pyr PTS, periplasmatic (MNLptspp)
   D-Mannitol [periplasm] + Phosphoenolpyruvate [cytosol] => D-Mannitol 1-phosphate [cytosol] + Pyruvate [cytosol]